One subsystem of AGORA2 Escherichia coli KTE58, a genome-scale metabolic model of Escherichia coli KTE58, version 2.01: 34 reactions and 45 genes.

reaction | equation | compartment | EC | gene rule | PMID
2-Aryl-2-methylmalonate carboxy-lyase | 2-Aryl-2-methylmalonate + H+ <=> 2-Arylpropionate + CO2 | cytosol | - | A1SO_RS09510 or WP_001283509.1 | -
alcophosphamide:NAD+ oxidoreductase | Aldophosphamide + H+ + NADH <=> Alcophosphamide + NAD+ | cytosol | - | A1SO_RS13935 or A1SO_RS19420 or A1SO_RS01225 or A1SO_RS17980 or WP_000234743.1 or WP_000135343.1 or WP_001058819.1 or A1SO_RS21805 or A1SO_RS02815 or WP_000061766.1 or WP_000737377.1 or A1SO_RS15030 or WP_000645197.1 | -
2-carboxybenzaldehyde dehydrogenase | H2O + NAD+ + o-Formylbenzoic acid <=> 2 H+ + NADH + Phthalate | cytosol | - | WP_001289178.1 or A1SO_RS03850 or WP_000799949.1 | -
Cyclohexylamine:oxygen oxidoreductase (deaminating) | Cyclohexylamine + H2O + O2 => Cyclohexanone + Hydrogen peroxide + Ammonium | cytosol | - | A1SO_RS08635 or WP_001094478.1 | -
cis-3-Chloro-2-propene-1-ol:NAD+ oxidoreductase | cis-3-Chloro-2-propene-1-ol + NAD+ <=> cis-3-Chloroallyl aldehyde + H+ + NADH | cytosol | - | A1SO_RS02815 or WP_000645197.1 or WP_000061766.1 or A1SO_RS15030 or WP_000737377.1 or A1SO_RS01225 or A1SO_RS17980 or WP_000234743.1 or A1SO_RS19420 or A1SO_RS13935 or WP_001058819.1 or A1SO_RS21805 or WP_000135343.1 | -
Cephalosporin-C acetylhdrolase | Cephalosporin C + H2O <=> Acetate + Deacetylcephalosporin C + H+ | cytosol | - | WP_001298606.1 | -
Malonyl-CoA:3,4-dichloroaniline N-malonyltransferase | 3,4-Dichloroaniline + Malonyl-CoA <=> N-(3,4-Dichlorophenyl)-malonamate + CoA | cytosol | - | A1SO_RS14005 or WP_001557290.1 | -
Dichloromethane chloride-lyase (chloride-hydrolysing) | Dichloromethane + H2O <=> 2 Hydrochloric Acid + formaldehyde | cytosol | - | WP_000281691.1 or A1SO_RS01670 or A1SO_RS05650 | -
formaldehyde:NAD+ oxidoreductase (mycothiol-formylating) | formaldehyde + Mycothiol + NAD+ <=> H+ + NADH + S-Formylmycothiol | cytosol | - | A1SO_RS03850 or WP_000799949.1 or WP_001289178.1 | -
5,6-dihydro-5-fluorouracil amidohydrolase | 5,6-Dihydro-5-fluorouracil + H2O <=> alpha-Fluoro-beta-ureidopropionic acid + H+ | cytosol | - | A1SO_RS22400 or A1SO_RS00410 or A1SO_RS11520 | -
5-deoxy-5-fluorocytidine aminohydrolase | 5-Deoxy-5-fluorocytidine + H2O + H+ <=> 5-Deoxy-5-fluorouridine + Ammonium | cytosol | - | A1SO_RS18510 | -
N-Formimino-L-aspartate iminohydrolase | H2O + N-Formimino-L-aspartate <=> N-Formyl-L-aspartate + Ammonium | cytosol | - | A1SO_RS18580 | -
ATP:5-fluorodeoxyuridine 5-phosphotransferase | 5-Fluorodeoxyuridine + ATP <=> 5-Fluorodeoxyuridine monophosphate + ADP | cytosol | - | WP_001173653.1 | -
ATP:5-fluorouridine 5-phosphotransferase | 5-Fluorouridine + ATP <=> 5-Fluorouridine monophosphate + ADP | cytosol | - | A1SO_RS07390 or WP_000808350.1 | -
5-fluorouridine monophosphate:diphosphate phospho-alpha-D-ribosyl-transferase | 5-Fluorouracil + H+ + 5-Phospho-alpha-D-ribose 1-diphosphate <=> 5-Fluorouridine monophosphate + Diphosphate | cytosol | - | A1SO_RS09725 or WP_000334221.1 | -
ATP:guanidinoethyyl-methyl-phosphate phosphotransferase | ATP + Guanidinoethyl methyl phosphate <=> ADP + H+ + N-Phosphoguanidinoethyl methyl phosphate | cytosol | - | A1SO_RS08990 or WP_001296288.1 | -
4-Hydroxybenzoylformate carboxy-lyase | 4-Hydroxybenzoylformate + H+ <=> 4-Hydroxybenzaldehyde (iJN746) + CO2 | cytosol | - | A1SO_RS0125395 | -
Trichloroethanol:NAD+ Oxidoreductase | Chloral Hydrate + H+ + NADH => Trichloroethanol + H2O + NAD+ | cytosol | 1.1.1.1 | WP_000234743.1 or A1SO_RS17980 or A1SO_RS01225 or A1SO_RS13935 or A1SO_RS19420 or A1SO_RS21805 or WP_001058819.1 or WP_000135343.1 or A1SO_RS02815 or WP_000645197.1 or A1SO_RS15030 or WP_000737377.1 or WP_000061766.1 | -
4-Hydroxymethylsalicylaldehyde: NAD+ Oxidoreductase | 2-Hydroxy-4-hydroxymethyl-benzaldehyde + H2O + NAD+ <=> 4-Hydroxymethylsalicylate + 2 H+ + NADH | cytosol | - | WP_001289178.1 or WP_000799949.1 or A1SO_RS03850 | -
1-Hydroxy-2-naphthaldehyde: NAD+ Oxidoreductase | 1-Hydroxy-2-naphthaldehyde + H2O + NAD+ <=> 1-Hydroxy-2-naphthoate + 2 H+ + NADH | cytosol | - | WP_000799949.1 or A1SO_RS03850 or WP_001289178.1 | -
2-hydroxy-6-oxocyclohexane-1-carbonyl-CoA hydrolase (decyclizing) | 6-Oxo-2-hydroxycyclohexane-1-carboxyl-CoA + H2O <=> 3-Hydroxypimelyl-CoA + H+ | cytosol | - | A1SO_RS10490 or A1SO_RS19335 | -
4-hydroxy-5-phenyltetrahydro-1,3-oxazin-2-one:NAD+ oxidoreductase | 4-Hydroxy-5-phenyltetrahydro-1,3-oxazin-2-one + NAD+ <=> 5-Phenyl-1,3-oxazinane-2,4-dione + H+ + NADH | cytosol | - | WP_000645197.1 or A1SO_RS15030 or WP_000737377.1 or WP_000061766.1 or A1SO_RS02815 or A1SO_RS21805 or WP_001058819.1 or WP_000135343.1 or WP_000234743.1 or A1SO_RS01225 or A1SO_RS17980 or A1SO_RS13935 or A1SO_RS19420 | -
3-Isopropylbut-3-enoyl-CoA thioesterase | 3-Isopropylbut-3-enoyl-CoA + H2O <=> 3-Isopropylbut-3-enoic acid + CoA + 2 H+ | cytosol | - | A1SO_RS10490 or A1SO_RS19335 | -
2-Ketocyclohexane-1-carboxyl-CoA Hydrolase | 2-Oxocyclohexane-1-carbonyl-CoA + H2O <=> 2 H+ + Pimeloyl-CoA | cytosol | - | A1SO_RS19335 or A1SO_RS10490 | -
ATP:5-methyldeoxycytidine-5-phosphate phosphotransferase | ATP + Deoxy-5-methylcytidylate <=> 5-Methyldeoxycytidine diphosphate + ADP | cytosol | - | WP_000224573.1 | -
3-Methylsalicylaldehyde: NAD+ Oxidoreductase | H2O + 2-Hydroxy-3-methylbenzaldehyde + NAD+ <=> 3-Methylsalicylate + 2 H+ + NADH | cytosol | - | WP_001289178.1 or WP_000799949.1 or A1SO_RS03850 | -
1-Naphthaldehyde: NAD+ Oxidoreductase | 1-Naphthaldehyde + H2O + NAD+ <=> alpha-Naphthoic acid + 2 H+ + NADH | cytosol | - | WP_001289178.1 or A1SO_RS03850 or WP_000799949.1 | -
2-Naphthaldehyde: NAD+ Oxidoreductase | 2-Naphthaldehyde + H2O + NAD+ <=> beta-Naphthoic acid + 2 H+ + NADH | cytosol | - | A1SO_RS03850 or WP_000799949.1 or WP_001289178.1 | -
Penicillin hydrolase | H2O + Penicillin <=> H+ + Penicilloic acid | cytosol | - | A1SO_RS22400 or A1SO_RS00410 or A1SO_RS11520 | -
Penicillin G Hydrolase | H2O + Penicillin G => Benzylpenicilloic acid + H+ | cytosol | - | A1SO_RS22400 or A1SO_RS00410 or A1SO_RS11520 | -
2-phenyl-1,3-propanediol monocarbamate:NAD+ oxidoreductase | 2-Phenyl-1,3-propanediol monocarbamate + NAD+ <=> 3-Carbamoyl-2-phenylpropionaldehyde + H+ + NADH | cytosol | - | A1SO_RS13935 or A1SO_RS19420 or A1SO_RS01225 or A1SO_RS17980 or WP_000234743.1 or WP_000135343.1 or WP_001058819.1 or A1SO_RS21805 or A1SO_RS02815 or WP_000061766.1 or WP_000737377.1 or A1SO_RS15030 or WP_000645197.1 | -
trans-3-Chloro-2-propene-1-ol:NAD+ oxidoreductase | NAD+ + trans-3-Chloro-2-propene-1-ol <=> H+ + NADH + trans-3-Chloroallyl aldehyde | cytosol | - | WP_001058819.1 or A1SO_RS21805 or WP_000135343.1 or A1SO_RS17980 or A1SO_RS01225 or WP_000234743.1 or A1SO_RS19420 or A1SO_RS13935 or WP_000645197.1 or WP_000061766.1 or A1SO_RS15030 or WP_000737377.1 or A1SO_RS02815 | -
6-thioinosine 5-monophosphate:NAD+ oxidoreductase | 6-Thioinosine 5-monophosphate + H2O + NAD+ <=> 6-Thioxanthine 5-monophosphate + H+ + NADH | cytosol | - | WP_001296289.1 | -
ATP:viomycin O-phosphotransferase | ATP + Viomycin <=> ADP + H+ + O-Phosphoviomycin | cytosol | - | A1SO_RS23385 or WP_000002899.1 | -

Genes: A1SO_RS09510, WP_001283509.1, A1SO_RS13935, A1SO_RS19420, A1SO_RS01225, A1SO_RS17980, WP_000234743.1, WP_000135343.1, WP_001058819.1, A1SO_RS21805, A1SO_RS02815, WP_000061766.1, WP_000737377.1, A1SO_RS15030, WP_000645197.1, WP_001289178.1, A1SO_RS03850, WP_000799949.1, A1SO_RS08635, WP_001094478.1, WP_001298606.1, A1SO_RS14005, WP_001557290.1, WP_000281691.1, A1SO_RS01670, A1SO_RS05650, A1SO_RS22400, A1SO_RS00410, A1SO_RS11520, A1SO_RS18510, A1SO_RS18580, WP_001173653.1, A1SO_RS07390, WP_000808350.1, A1SO_RS09725, WP_000334221.1, A1SO_RS08990, WP_001296288.1, A1SO_RS0125395, A1SO_RS10490, A1SO_RS19335, WP_000224573.1, WP_001296289.1, A1SO_RS23385, WP_000002899.1

Subsystem: Xenobiotics metabolism